One subsystem of Lactobacillus paracasei strain B2 (Tjmoutinho/Lactobacillus), a genome-scale metabolic model of Lacticaseibacillus paracasei: 104 reactions and 125 genes.
The model file names no subsystems; reactions are grouped by the subsystem or pathway that their identifiers have in BiGG, VMH, KEGG or MetaCyc, so a group may be only a fragment of its pathway.

1. hydrogenase (ubiquinone-8: 2 protons), EC 1.18.99.1
   2 H+ [cytosol] + H2 [cytosol] + Ubiquinone-8 [cytosol] → 2 H+ [extracellular] + Ubiquinol-8 [cytosol]
   Genes: 1597_._135_._peg_._1839 or 1597_._135_._peg_._503 or 1597_._135_._peg_._504

2. L-methionine R-oxide transport via ABC system
   H2O [cytosol] + ATP [cytosol] + L-methionine R-oxide [extracellular] → ADP [cytosol] + Phosphate [cytosol] + H+ [cytosol] + L-methionine R-oxide [cytosol]
   Genes: (1597_._135_._peg_._1638 or 1597_._135_._peg_._2582 or 1597_._135_._peg_._2584) and 1597_._135_._peg_._2586

3. Lead (Pb+2) ABC transporter
   H2O [cytosol] + ATP [cytosol] + Pb [cytosol] → ADP [cytosol] + Phosphate [cytosol] + H+ [cytosol] + Pb [extracellular]
   Genes: 1597_._135_._peg_._155 or 1597_._135_._peg_._1725 or 1597_._135_._peg_._2038

4. glycine transport in/out via proton symport, EC 2.A.3.1.-
   Glycine [extracellular] + H+ [extracellular] ⇌ Glycine [cytosol] + H+ [cytosol]
   Genes: 1597_._135_._peg_._1314

5. oligopeptide-transporting ATPase, EC 3.6.3.23, 3.A.1.5.-
   H2O [cytosol] + ATP [cytosol] + L-alanylglycine [extracellular] → ADP [cytosol] + Phosphate [cytosol] + H+ [cytosol] + L-alanylglycine [cytosol]
   Genes: (1597_._135_._peg_._293 or 1597_._135_._peg_._409 or 1597_._135_._peg_._558) or (1597_._135_._peg_._295 or 1597_._135_._peg_._412 or 1597_._135_._peg_._560) or (1597_._135_._peg_._292 or 1597_._135_._peg_._410 or 1597_._135_._peg_._559) or (1597_._135_._peg_._1092 or 1597_._135_._peg_._2612 or 1597_._135_._peg_._2795 or 1597_._135_._peg_._296 or 1597_._135_._peg_._2970 or 1597_._135_._peg_._562)

6. Dipeptide transport via ABC system (ala-thr), EC 3.A.1.5.-
   H2O [cytosol] + ATP [cytosol] + ala-L-Thr-L [extracellular] → ADP [cytosol] + Phosphate [cytosol] + H+ [cytosol] + ala-L-Thr-L [cytosol]
   Genes: (1597_._135_._peg_._293 or 1597_._135_._peg_._409 or 1597_._135_._peg_._558) or (1597_._135_._peg_._295 or 1597_._135_._peg_._412 or 1597_._135_._peg_._560) or (1597_._135_._peg_._292 or 1597_._135_._peg_._410 or 1597_._135_._peg_._559) or (1597_._135_._peg_._1092 or 1597_._135_._peg_._2612 or 1597_._135_._peg_._2795 or 1597_._135_._peg_._296 or 1597_._135_._peg_._2970 or 1597_._135_._peg_._562)

7. Dipeptide transport via ABC system (ala-glu), EC 3.A.1.5.-
   H2O [cytosol] + ATP [cytosol] + ala-L-glu-L [extracellular] → ADP [cytosol] + Phosphate [cytosol] + H+ [cytosol] + ala-L-glu-L [cytosol]
   Genes: (1597_._135_._peg_._293 or 1597_._135_._peg_._409 or 1597_._135_._peg_._558) or (1597_._135_._peg_._295 or 1597_._135_._peg_._412 or 1597_._135_._peg_._560) or (1597_._135_._peg_._292 or 1597_._135_._peg_._410 or 1597_._135_._peg_._559) or (1597_._135_._peg_._1092 or 1597_._135_._peg_._2612 or 1597_._135_._peg_._2795 or 1597_._135_._peg_._296 or 1597_._135_._peg_._2970 or 1597_._135_._peg_._562)

8. salicin transport via PEP:Pyr PTS
   Phosphoenolpyruvate [cytosol] + Salicin [extracellular] ⇌ Pyruvate [cytosol] + Salicin-6P [cytosol]
   Genes: (1597_._135_._peg_._1820 or 1597_._135_._peg_._2499) and (1597_._135_._peg_._1820 or 1597_._135_._peg_._2499) and (1597_._135_._peg_._1820 or 1597_._135_._peg_._2499) and 1597_._135_._peg_._140

9. D-glucosamine transport via PEP:Pyr PTS
   Phosphoenolpyruvate [cytosol] + GLUM [extracellular] ⇌ Pyruvate [cytosol] + D-Glucosamine phosphate [cytosol]
   Genes: 1597_._135_._peg_._140

10. D-fructose transport via PEP:Pyr PTS
   Phosphoenolpyruvate [cytosol] + D-Fructose [extracellular] ⇌ Pyruvate [cytosol] + D-fructose-1-phosphate [cytosol]
   Genes: (1597_._135_._peg_._2282 or 1597_._135_._peg_._682) and (1597_._135_._peg_._2282 or 1597_._135_._peg_._682) and 1597_._135_._peg_._140 and 1597_._135_._peg_._2282

11. mannitol transport via PEP:Pyr PTS
   Phosphoenolpyruvate [cytosol] + D-Mannitol [extracellular] ⇌ Pyruvate [cytosol] + D-mannitol-1-phosphate [cytosol]
   Genes: (1597_._135_._peg_._1671 or 1597_._135_._peg_._463) and (1597_._135_._peg_._1671 or 1597_._135_._peg_._463) and 1597_._135_._peg_._140 and 1597_._135_._peg_._461

12. maltose transport via PEP:Pyr PTS
   Phosphoenolpyruvate [cytosol] + Maltose [extracellular] ⇌ Pyruvate [cytosol] + maltose-6-phosphate [cytosol]
   Genes: 1597_._135_._peg_._140 and 1597_._135_._peg_._2128 and 1597_._135_._peg_._2128

13. sucrose transport via PEP:Pyr PTS
   Phosphoenolpyruvate [cytosol] + Sucrose [extracellular] ⇌ Pyruvate [cytosol] + 6-Phosphosucrose [cytosol]
   Genes: 1597_._135_._peg_._140 and 1597_._135_._peg_._601 and 1597_._135_._peg_._601

14. Galactitol transport via PEP:Pyr PTS
   Phosphoenolpyruvate [cytosol] + Dulcose [extracellular] ⇌ Pyruvate [cytosol] + Galactitol 1-phosphate [cytosol]
   Genes: (1597_._135_._peg_._1398 or 1597_._135_._peg_._841) and (1597_._135_._peg_._1399 or 1597_._135_._peg_._2165 or 1597_._135_._peg_._826) and (1597_._135_._peg_._1400 or 1597_._135_._peg_._840) and 1597_._135_._peg_._140

15. N-Acetyl-D-glucosamine transport via PEP:Pyr PTS
   Phosphoenolpyruvate [cytosol] + N-Acetyl-D-glucosamine [extracellular] ⇌ Pyruvate [cytosol] + N-Acetyl-D-glucosamine 6-phosphate [cytosol]
   Genes: 1597_._135_._peg_._140

16. arbutin transport via PEP:Pyr PTS
   Phosphoenolpyruvate [cytosol] + Ursin [extracellular] ⇌ Pyruvate [cytosol] + Arbutin-6P [cytosol]
   Genes: (1597_._135_._peg_._1820 or 1597_._135_._peg_._2499) and (1597_._135_._peg_._1820 or 1597_._135_._peg_._2499) and (1597_._135_._peg_._1820 or 1597_._135_._peg_._2499) and 1597_._135_._peg_._140

17. Lactose transport via PEP:Pyr PTS
   Phosphoenolpyruvate [cytosol] + LACT [extracellular] ⇌ Pyruvate [cytosol] + Lactose-6-phosphate [cytosol]
   Genes: 1597_._135_._peg_._1594 or 1597_._135_._peg_._1596 or 1597_._135_._peg_._1594

18. D-sorbitol transport via PEP:Pyr PTS
   Phosphoenolpyruvate [cytosol] + Sorbitol [extracellular] ⇌ Pyruvate [cytosol] + Sorbitol 6-phosphate [cytosol]
   Genes: 1597_._135_._peg_._140 and 1597_._135_._peg_._1426 and 1597_._135_._peg_._1428

19. D-mannose transport via PEP:Pyr PTS
   Phosphoenolpyruvate [cytosol] + D-Mannose [extracellular] ⇌ Pyruvate [cytosol] + D-mannose-6-phosphate [cytosol]
   Genes: (1597_._135_._peg_._2830 or 1597_._135_._peg_._672 or 1597_._135_._peg_._709) or ((1597_._135_._peg_._1647 or 1597_._135_._peg_._2832) and (1597_._135_._peg_._2744 or 1597_._135_._peg_._2832) and (1597_._135_._peg_._2831 or 1597_._135_._peg_._710) and 1597_._135_._peg_._140)

20. D-glucose transport via PEP:Pyr PTS
   D-Glucose [extracellular] + Phosphoenolpyruvate [cytosol] ⇌ Pyruvate [cytosol] + D-glucose-6-phosphate [cytosol]
   Genes: 1597_._135_._peg_._140 or (1597_._135_._peg_._2128 and 1597_._135_._peg_._2128)

21. trehalose transport via PEP:Pyr PTS
   Phosphoenolpyruvate [cytosol] + TRHL [extracellular] ⇌ Pyruvate [cytosol] + Trehalose 6-phosphate [cytosol]
   Genes: 1597_._135_._peg_._140 and 1597_._135_._peg_._912 and 1597_._135_._peg_._912

22. cellobiose transport via PEP:Pyr PTS
   Phosphoenolpyruvate [cytosol] + CELB [extracellular] ⇌ Pyruvate [cytosol] + cellobiose 6-phoshate [cytosol]
   Genes: ((1597_._135_._peg_._118 or 1597_._135_._peg_._1603 or 1597_._135_._peg_._2820 or 1597_._135_._peg_._574 or 1597_._135_._peg_._837) and (1597_._135_._peg_._120 or 1597_._135_._peg_._1602 or 1597_._135_._peg_._2817 or 1597_._135_._peg_._578 or 1597_._135_._peg_._831)) or (1597_._135_._peg_._117 or 1597_._135_._peg_._1601 or 1597_._135_._peg_._1884 or 1597_._135_._peg_._2819 or 1597_._135_._peg_._836)

23. Cadmium-translocating P-type ATPase, EC 3.6.3.3, 3.6.3.46, 3.A.3.-.-
   H2O [cytosol] + ATP [cytosol] + Cd2+ [cytosol] → ADP [cytosol] + Phosphate [cytosol] + H+ [cytosol] + Cd2+ [extracellular]
   Genes: 1597_._135_._peg_._155 or 1597_._135_._peg_._1725 or 1597_._135_._peg_._2038

24. ATP phosphohydrolase (glycerol-3-phosphate-importing), EC 3.6.3.20, 7.6.2.j
   H2O [cytosol] + ATP [cytosol] + Glycerol-3-phosphate [extracellular] → ADP [cytosol] + Phosphate [cytosol] + H+ [cytosol] + Glycerol-3-phosphate [cytosol]
   Genes: 1597_._135_._peg_._2759 or 1597_._135_._peg_._2757 or 1597_._135_._peg_._2758

25. H2Ot5
   H2O [cytosol] → H2O [extracellular]

26. oligopeptide-transporting ATPase, EC 3.6.3.23, 3.A.1.5.-
   H2O [cytosol] + ATP [cytosol] + Cys-Gly [extracellular] → ADP [cytosol] + Phosphate [cytosol] + H+ [cytosol] + Cys-Gly [cytosol]
   Genes: (1597_._135_._peg_._293 or 1597_._135_._peg_._409 or 1597_._135_._peg_._558) or (1597_._135_._peg_._295 or 1597_._135_._peg_._412 or 1597_._135_._peg_._560) or (1597_._135_._peg_._292 or 1597_._135_._peg_._410 or 1597_._135_._peg_._559) or (1597_._135_._peg_._1092 or 1597_._135_._peg_._2612 or 1597_._135_._peg_._2795 or 1597_._135_._peg_._296 or 1597_._135_._peg_._2970 or 1597_._135_._peg_._562)

27. D-gluconate transport via proton symport, reversible
   H+ [extracellular] + GLCN [extracellular] ⇌ H+ [cytosol] + GLCN [cytosol]
   Genes: 1597_._135_._peg_._3036

28. Ammonia transport via diffusion
   NH3 [extracellular] ⇌ NH3 [cytosol]
   Genes: 1597_._135_._peg_._886

29. iron (II) transport via ABC system
   H2O [cytosol] + ATP [cytosol] + Fe2+ [extracellular] → ADP [cytosol] + Phosphate [cytosol] + H+ [cytosol] + Fe2+ [cytosol]
   Genes: 1597_._135_._peg_._73

30. oligopeptide-transporting ATPase, EC 3.6.3.23, 3.A.1.5.-
   H2O [cytosol] + ATP [cytosol] + Gly-Met [extracellular] → ADP [cytosol] + Phosphate [cytosol] + H+ [cytosol] + Gly-Met [cytosol]
   Genes: (1597_._135_._peg_._293 or 1597_._135_._peg_._409 or 1597_._135_._peg_._558) or (1597_._135_._peg_._295 or 1597_._135_._peg_._412 or 1597_._135_._peg_._560) or (1597_._135_._peg_._292 or 1597_._135_._peg_._410 or 1597_._135_._peg_._559) or (1597_._135_._peg_._1092 or 1597_._135_._peg_._2612 or 1597_._135_._peg_._2795 or 1597_._135_._peg_._296 or 1597_._135_._peg_._2970 or 1597_._135_._peg_._562)

31. phosphate-transporting ATPase, EC 3.6.3.27, 3.A.1.7.-, 7.3.2.1
   H2O [cytosol] + ATP [cytosol] + Phosphate [extracellular] ⇌ ADP [cytosol] + 2 Phosphate [cytosol] + H+ [cytosol]
   Genes: (1597_._135_._peg_._1203 or 1597_._135_._peg_._2218) and (1597_._135_._peg_._1206 or 1597_._135_._peg_._1207) and 1597_._135_._peg_._1204 and 1597_._135_._peg_._1205

32. nonpolar-amino-acid-transporting ATPase, EC 3.6.3.22
   H2O [cytosol] + ATP [cytosol] + L-Methionine [extracellular] → ADP [cytosol] + Phosphate [cytosol] + L-Methionine [cytosol] + H+ [cytosol]
   Genes: (1597_._135_._peg_._1638 or 1597_._135_._peg_._2582 or 1597_._135_._peg_._2584) and 1597_._135_._peg_._2586

33. cytochrome oxidase bo3 (ubiquinol-8: 2.5 protons)
   0.5 O2 [cytosol] + 2.5 H+ [cytosol] + Ubiquinol-8 [cytosol] → H2O [cytosol] + 2.5 H+ [extracellular] + Ubiquinone-8 [cytosol]
   Genes: (1597_._135_._peg_._1838 or 1597_._135_._peg_._503 or 1597_._135_._peg_._504) and (1597_._135_._peg_._1839 or 1597_._135_._peg_._503 or 1597_._135_._peg_._504)

34. Choline ABC transport
   H2O [cytosol] + ATP [cytosol] + Choline sulfate [extracellular] → ADP [cytosol] + Phosphate [cytosol] + H+ [cytosol] + Choline sulfate [cytosol]
   Genes: 1597_._135_._peg_._2034

35. zinc transport via ABC system, EC 3.A.1.15.-, 7.2.2.s
   H2O [cytosol] + ATP [cytosol] + Zn2+ [extracellular] → ADP [cytosol] + Phosphate [cytosol] + Zn2+ [cytosol] + H+ [cytosol]
   Genes: 1597_._135_._peg_._3038

36. choline transport via ABC system
   H2O [cytosol] + ATP [cytosol] + Choline [extracellular] → ADP [cytosol] + Phosphate [cytosol] + H+ [cytosol] + Choline [cytosol]
   Genes: 1597_._135_._peg_._2034

37. oligopeptide-transporting ATPase, EC 3.6.3.23, 3.A.1.5.-
   H2O [cytosol] + ATP [cytosol] + ala-L-asp-L [extracellular] → ADP [cytosol] + Phosphate [cytosol] + H+ [cytosol] + ala-L-asp-L [cytosol]
   Genes: (1597_._135_._peg_._293 or 1597_._135_._peg_._409 or 1597_._135_._peg_._558) or (1597_._135_._peg_._295 or 1597_._135_._peg_._412 or 1597_._135_._peg_._560) or (1597_._135_._peg_._292 or 1597_._135_._peg_._410 or 1597_._135_._peg_._559) or (1597_._135_._peg_._1092 or 1597_._135_._peg_._2612 or 1597_._135_._peg_._2795 or 1597_._135_._peg_._296 or 1597_._135_._peg_._2970 or 1597_._135_._peg_._562)

38. melibiose transport in via symport
   H+ [extracellular] + Melibiose [extracellular] ⇌ H+ [cytosol] + Melibiose [cytosol]
   Genes: 1597_._135_._peg_._78 or 1597_._135_._peg_._79

39. ATP phosphohydrolase (taurine-importing), EC 3.6.3.36, 3.A.1.17.-
   H2O [cytosol] + ATP [cytosol] + Taurine [extracellular] → ADP [cytosol] + Phosphate [cytosol] + H+ [cytosol] + Taurine [cytosol]
   Genes: 1597_._135_._peg_._2934

40. 2-dehydro-3-deoxy-D-gluconate transport via proton symport, reversible
   H+ [extracellular] + 2-keto-3-deoxygluconate [extracellular] ⇌ H+ [cytosol] + 2-keto-3-deoxygluconate [cytosol]
   Genes: 1597_._135_._peg_._1406

41. Gly-Phe ABC transporters, EC 3.A.1.5.-
   H2O [cytosol] + ATP [cytosol] + Gly-Phe [extracellular] → ADP [cytosol] + Phosphate [cytosol] + H+ [cytosol] + Gly-Phe [cytosol]
   Genes: (1597_._135_._peg_._293 or 1597_._135_._peg_._409 or 1597_._135_._peg_._558) or (1597_._135_._peg_._295 or 1597_._135_._peg_._412 or 1597_._135_._peg_._560) or (1597_._135_._peg_._292 or 1597_._135_._peg_._410 or 1597_._135_._peg_._559) or (1597_._135_._peg_._1092 or 1597_._135_._peg_._2612 or 1597_._135_._peg_._2795 or 1597_._135_._peg_._296 or 1597_._135_._peg_._2970 or 1597_._135_._peg_._562)

42. D-serine transport via proton symport, EC 2.A.3.1.-
   H+ [extracellular] + D-Serine [extracellular] ⇌ H+ [cytosol] + D-Serine [cytosol]
   Genes: 1597_._135_._peg_._1314

43. SERt2, EC 2.A.42.-.-
   L-Serine [extracellular] + H+ [extracellular] ⇌ L-Serine [cytosol] + H+ [cytosol]
   Genes: 1597_._135_._peg_._1314

44. D-xylose transport in via proton symport
   H+ [extracellular] + Xylose [extracellular] ⇌ H+ [cytosol] + Xylose [cytosol]
   Genes: 1597_._135_._peg_._2693

45. D-methionine transport via ABC system, EC 7.4.2.j
   H2O [cytosol] + ATP [cytosol] + D-Methionine [extracellular] → ADP [cytosol] + Phosphate [cytosol] + H+ [cytosol] + D-Methionine [cytosol]
   Genes: (1597_._135_._peg_._1638 or 1597_._135_._peg_._2582 or 1597_._135_._peg_._2584) and 1597_._135_._peg_._2586

46. Butyro-betaine ABC transport
   H2O [cytosol] + ATP [cytosol] + Butyro-betaine [extracellular] → ADP [cytosol] + Phosphate [cytosol] + H+ [cytosol] + Butyro-betaine [cytosol]
   Genes: (1597_._135_._peg_._1981 or 1597_._135_._peg_._2678) and (1597_._135_._peg_._1982 or 1597_._135_._peg_._2677 or 1597_._135_._peg_._880) and (1597_._135_._peg_._1983 or 1597_._135_._peg_._2677 or 1597_._135_._peg_._880)

47. Gly-Cys ABC transporters, EC 3.A.1.5.-
   H2O [cytosol] + ATP [cytosol] + Gly-Cys [extracellular] → ADP [cytosol] + Phosphate [cytosol] + H+ [cytosol] + Gly-Cys [cytosol]
   Genes: (1597_._135_._peg_._293 or 1597_._135_._peg_._409 or 1597_._135_._peg_._558) or (1597_._135_._peg_._295 or 1597_._135_._peg_._412 or 1597_._135_._peg_._560) or (1597_._135_._peg_._292 or 1597_._135_._peg_._410 or 1597_._135_._peg_._559) or (1597_._135_._peg_._1092 or 1597_._135_._peg_._2612 or 1597_._135_._peg_._2795 or 1597_._135_._peg_._296 or 1597_._135_._peg_._2970 or 1597_._135_._peg_._562)

48. Xanthine ion-coupled transport, EC 2.A.40.-.-
   H+ [extracellular] + XAN [extracellular] ⇌ H+ [cytosol] + XAN [cytosol]
   Genes: 1597_._135_._peg_._2515

49. oligopeptide-transporting ATPase, EC 3.6.3.23, 3.A.1.5.-
   H2O [cytosol] + ATP [cytosol] + Gly-Gln [extracellular] → ADP [cytosol] + Phosphate [cytosol] + H+ [cytosol] + Gly-Gln [cytosol]
   Genes: (1597_._135_._peg_._293 or 1597_._135_._peg_._409 or 1597_._135_._peg_._558) or (1597_._135_._peg_._295 or 1597_._135_._peg_._412 or 1597_._135_._peg_._560) or (1597_._135_._peg_._292 or 1597_._135_._peg_._410 or 1597_._135_._peg_._559) or (1597_._135_._peg_._1092 or 1597_._135_._peg_._2612 or 1597_._135_._peg_._2795 or 1597_._135_._peg_._296 or 1597_._135_._peg_._2970 or 1597_._135_._peg_._562)

50. riboflavin transport in via proton symport
   H+ [extracellular] + Riboflavin [extracellular] ⇌ H+ [cytosol] + Riboflavin [cytosol]
   Genes: 1597_._135_._peg_._2310

51. ATP phosphohydrolase (disaccharide-importing), EC 3.6.3.18
   H2O [cytosol] + ATP [cytosol] + Amylotriose [extracellular] → ADP [cytosol] + Phosphate [cytosol] + H+ [cytosol] + Amylotriose [cytosol]
   Genes: 1597_._135_._peg_._1268

52. D-alanine transport via proton symport, EC 2.A.3.1.-
   H+ [extracellular] + D-Alanine [extracellular] ⇌ H+ [cytosol] + D-Alanine [cytosol]
   Genes: 1597_._135_._peg_._1314 or 1597_._135_._peg_._1314

53. monosaccharide-transporting ATPase, EC 3.6.3.17
   H2O [cytosol] + ATP [cytosol] + Thyminose [extracellular] → ADP [cytosol] + Phosphate [cytosol] + H+ [cytosol] + Thyminose [cytosol]
   Genes: 1597_._135_._peg_._1110 and 1597_._135_._peg_._1111 and 1597_._135_._peg_._1112

54. Maltose-ABC transport, EC 3.6.3.18, 3.6.3.19, 3.A.1.1.-
   H2O [cytosol] + ATP [cytosol] + Maltose [extracellular] → ADP [cytosol] + Phosphate [cytosol] + H+ [cytosol] + Maltose [cytosol]
   Genes: 1597_._135_._peg_._1268

55. L-lysine reversible transport via proton symport
   L-Lysine [extracellular] + H+ [extracellular] ⇌ L-Lysine [cytosol] + H+ [cytosol]
   Genes: 1597_._135_._peg_._361

56. Glycine betaine transport via ABC system, EC 3.A.1.12.-
   H2O [cytosol] + ATP [cytosol] + BET [extracellular] → ADP [cytosol] + Phosphate [cytosol] + H+ [cytosol] + BET [cytosol]
   Genes: ((1597_._135_._peg_._1981 or 1597_._135_._peg_._2678) and (1597_._135_._peg_._1982 or 1597_._135_._peg_._2677 or 1597_._135_._peg_._880) and (1597_._135_._peg_._1983 or 1597_._135_._peg_._2677 or 1597_._135_._peg_._880)) or (1597_._135_._peg_._1981 or 1597_._135_._peg_._2678)

57. Gly-Try ABC transporters, EC 3.A.1.5.-
   H2O [cytosol] + ATP [cytosol] + Gly-Tyr [extracellular] → ADP [cytosol] + Phosphate [cytosol] + H+ [cytosol] + Gly-Tyr [cytosol]
   Genes: (1597_._135_._peg_._293 or 1597_._135_._peg_._409 or 1597_._135_._peg_._558) or (1597_._135_._peg_._295 or 1597_._135_._peg_._412 or 1597_._135_._peg_._560) or (1597_._135_._peg_._292 or 1597_._135_._peg_._410 or 1597_._135_._peg_._559) or (1597_._135_._peg_._1092 or 1597_._135_._peg_._2612 or 1597_._135_._peg_._2795 or 1597_._135_._peg_._296 or 1597_._135_._peg_._2970 or 1597_._135_._peg_._562)

58. ATP phosphohydrolase (ferric-ion-transporting), EC 3.6.3.30, 7.2.2.e
   H2O [cytosol] + ATP [cytosol] + fe3 [extracellular] → ADP [cytosol] + Phosphate [cytosol] + H+ [cytosol] + fe3 [cytosol]

59. Proton sodium antiport
   H+ [cytosol] + Na+ [extracellular] ⇌ H+ [extracellular] + Na+ [cytosol]
   Genes: 1597_._135_._peg_._2082 or 1597_._135_._peg_._897 or 1597_._135_._peg_._897

60. manganese transport in via proton symport, EC 2.A.55.-.-
   Mn2+ [extracellular] + H+ [extracellular] → Mn2+ [cytosol] + H+ [cytosol]
   Genes: 1597_._135_._peg_._1771 or 1597_._135_._peg_._450 or 1597_._135_._peg_._451 or 1597_._135_._peg_._529 or 1597_._135_._peg_._530

61. cobalt transport in/out via permease (no H+)
   Co2+ [cytosol] ⇌ Co2+ [extracellular]
   Genes: 1597_._135_._peg_._1177 or 1597_._135_._peg_._526 or 1597_._135_._peg_._722

62. arsenobetaine transport in via ABC system
   H2O [cytosol] + ATP [cytosol] + ARSENOBETAINE [extracellular] → ADP [cytosol] + Phosphate [cytosol] + H+ [cytosol] + ARSENOBETAINE [cytosol]
   Genes: (1597_._135_._peg_._1981 or 1597_._135_._peg_._2678) and (1597_._135_._peg_._1982 or 1597_._135_._peg_._2677 or 1597_._135_._peg_._880) and (1597_._135_._peg_._1983 or 1597_._135_._peg_._2677 or 1597_._135_._peg_._880)

63. L-methionine S-oxide transport via ABC system
   H2O [cytosol] + ATP [cytosol] + L-Methionine S-oxide [extracellular] → ADP [cytosol] + Phosphate [cytosol] + H+ [cytosol] + L-Methionine S-oxide [cytosol]
   Genes: (1597_._135_._peg_._1638 or 1597_._135_._peg_._2582 or 1597_._135_._peg_._2584) and 1597_._135_._peg_._2586

64. Mercury (Hg+2) ABC transporter
   H2O [cytosol] + ATP [cytosol] + Hg2+ [cytosol] → ADP [cytosol] + Phosphate [cytosol] + H+ [cytosol] + Hg2+ [extracellular]
   Genes: 1597_._135_._peg_._155 or 1597_._135_._peg_._1725 or 1597_._135_._peg_._2038

65. oligopeptide-transporting ATPase, EC 3.6.3.23, 3.A.1.5.-
   H2O [cytosol] + ATP [cytosol] + Ala-Leu [extracellular] → ADP [cytosol] + Phosphate [cytosol] + H+ [cytosol] + Ala-Leu [cytosol]
   Genes: (1597_._135_._peg_._293 or 1597_._135_._peg_._409 or 1597_._135_._peg_._558) or (1597_._135_._peg_._295 or 1597_._135_._peg_._412 or 1597_._135_._peg_._560) or (1597_._135_._peg_._292 or 1597_._135_._peg_._410 or 1597_._135_._peg_._559) or (1597_._135_._peg_._1092 or 1597_._135_._peg_._2612 or 1597_._135_._peg_._2795 or 1597_._135_._peg_._296 or 1597_._135_._peg_._2970 or 1597_._135_._peg_._562)

66. oligopeptide-transporting ATPase, EC 3.6.3.23
   H2O [cytosol] + ATP [cytosol] + gly-asp-L [extracellular] → ADP [cytosol] + Phosphate [cytosol] + H+ [cytosol] + gly-asp-L [cytosol]
   Genes: (1597_._135_._peg_._293 or 1597_._135_._peg_._409 or 1597_._135_._peg_._558) or (1597_._135_._peg_._295 or 1597_._135_._peg_._412 or 1597_._135_._peg_._560) or (1597_._135_._peg_._292 or 1597_._135_._peg_._410 or 1597_._135_._peg_._559) or (1597_._135_._peg_._1092 or 1597_._135_._peg_._2612 or 1597_._135_._peg_._2795 or 1597_._135_._peg_._296 or 1597_._135_._peg_._2970 or 1597_._135_._peg_._562)

67. cytochrome oxidase bd (menaquinol-8: 2 protons)
   0.5 O2 [cytosol] + 2 H+ [cytosol] + Menaquinol 8 [cytosol] → H2O [cytosol] + 2 H+ [extracellular] + Menaquinone 8 [cytosol]
   Genes: (1597_._135_._peg_._1839 or 1597_._135_._peg_._503 or 1597_._135_._peg_._504) or (1597_._135_._peg_._1838 or 1597_._135_._peg_._503 or 1597_._135_._peg_._504)

68. Crotono-betaine ABC transport
   H2O [cytosol] + ATP [cytosol] + crotonobetaine [extracellular] → ADP [cytosol] + Phosphate [cytosol] + H+ [cytosol] + crotonobetaine [cytosol]
   Genes: (1597_._135_._peg_._1981 or 1597_._135_._peg_._2678) and (1597_._135_._peg_._1982 or 1597_._135_._peg_._2677 or 1597_._135_._peg_._880) and (1597_._135_._peg_._1983 or 1597_._135_._peg_._2677 or 1597_._135_._peg_._880)

69. Dipeptide transport via ABC system (gly-pro-L), EC 3.A.1.5.-
   H2O [cytosol] + ATP [cytosol] + gly-pro-L [extracellular] → ADP [cytosol] + Phosphate [cytosol] + H+ [cytosol] + gly-pro-L [cytosol]
   Genes: (1597_._135_._peg_._293 or 1597_._135_._peg_._409 or 1597_._135_._peg_._558) or (1597_._135_._peg_._295 or 1597_._135_._peg_._412 or 1597_._135_._peg_._560) or (1597_._135_._peg_._292 or 1597_._135_._peg_._410 or 1597_._135_._peg_._559) or (1597_._135_._peg_._1092 or 1597_._135_._peg_._2612 or 1597_._135_._peg_._2795 or 1597_._135_._peg_._296 or 1597_._135_._peg_._2970 or 1597_._135_._peg_._562)

70. maltohexaose transport via ABC system
   H2O [cytosol] + ATP [cytosol] + Maltohexaose [extracellular] → ADP [cytosol] + Phosphate [cytosol] + H+ [cytosol] + Maltohexaose [cytosol]
   Genes: 1597_._135_._peg_._1268

71. Gly-Leu ABC transporters, EC 3.A.1.5.-
   H2O [cytosol] + ATP [cytosol] + Gly-Leu [extracellular] → ADP [cytosol] + Phosphate [cytosol] + H+ [cytosol] + Gly-Leu [cytosol]
   Genes: (1597_._135_._peg_._293 or 1597_._135_._peg_._409 or 1597_._135_._peg_._558) or (1597_._135_._peg_._295 or 1597_._135_._peg_._412 or 1597_._135_._peg_._560) or (1597_._135_._peg_._292 or 1597_._135_._peg_._410 or 1597_._135_._peg_._559) or (1597_._135_._peg_._1092 or 1597_._135_._peg_._2612 or 1597_._135_._peg_._2795 or 1597_._135_._peg_._296 or 1597_._135_._peg_._2970 or 1597_._135_._peg_._562)

72. ABC-type manganese permease complex, EC 3.6.3.35, 3.A.1.15.-, 7.2.2.c
   H2O [cytosol] + ATP [cytosol] + Mn2+ [extracellular] → ADP [cytosol] + Phosphate [cytosol] + Mn2+ [cytosol] + H+ [cytosol]
   Genes: 1597_._135_._peg_._1779 and 1597_._135_._peg_._1780 and 1597_._135_._peg_._1781

73. O2 transport via diffusion
   O2 [extracellular] ⇌ O2 [cytosol]

74. Dipeptide transport via ABC system (gly-glu)
   H2O [cytosol] + ATP [cytosol] + gly-glu-L [extracellular] → ADP [cytosol] + Phosphate [cytosol] + H+ [cytosol] + gly-glu-L [cytosol]
   Genes: (1597_._135_._peg_._293 or 1597_._135_._peg_._409 or 1597_._135_._peg_._558) or (1597_._135_._peg_._295 or 1597_._135_._peg_._412 or 1597_._135_._peg_._560) or (1597_._135_._peg_._292 or 1597_._135_._peg_._410 or 1597_._135_._peg_._559) or (1597_._135_._peg_._1092 or 1597_._135_._peg_._2612 or 1597_._135_._peg_._2795 or 1597_._135_._peg_._296 or 1597_._135_._peg_._2970 or 1597_._135_._peg_._562)

75. oligopeptide-transporting ATPase, EC 3.6.3.23, 3.A.1.5.-
   H2O [cytosol] + ATP [cytosol] + Ala-Gln [extracellular] → ADP [cytosol] + Phosphate [cytosol] + H+ [cytosol] + Ala-Gln [cytosol]
   Genes: (1597_._135_._peg_._293 or 1597_._135_._peg_._409 or 1597_._135_._peg_._558) or (1597_._135_._peg_._295 or 1597_._135_._peg_._412 or 1597_._135_._peg_._560) or (1597_._135_._peg_._292 or 1597_._135_._peg_._410 or 1597_._135_._peg_._559) or (1597_._135_._peg_._1092 or 1597_._135_._peg_._2612 or 1597_._135_._peg_._2795 or 1597_._135_._peg_._296 or 1597_._135_._peg_._2970 or 1597_._135_._peg_._562)

76. Uracil permease, EC 2.A.40.-.-
   H+ [extracellular] + Uracil [extracellular] ⇌ H+ [cytosol] + Uracil [cytosol]
   Genes: 1597_._135_._peg_._3105

77. ATP phosphohydrolase (polar-amino-acid-importing), EC 3.6.3.21, 7.4.2.1
   H2O [cytosol] + ATP [cytosol] + L-Glutamine [extracellular] → ADP [cytosol] + Phosphate [cytosol] + L-Glutamine [cytosol] + H+ [cytosol]
   Genes: 1597_._135_._peg_._1517 or 1597_._135_._peg_._2850

78. Dipeptide transport via ABC system (met-ala), EC 3.A.1.5.-
   H2O [cytosol] + ATP [cytosol] + met-L-ala-L [extracellular] → ADP [cytosol] + Phosphate [cytosol] + H+ [cytosol] + met-L-ala-L [cytosol]
   Genes: (1597_._135_._peg_._293 or 1597_._135_._peg_._409 or 1597_._135_._peg_._558) or (1597_._135_._peg_._295 or 1597_._135_._peg_._412 or 1597_._135_._peg_._560) or (1597_._135_._peg_._292 or 1597_._135_._peg_._410 or 1597_._135_._peg_._559) or (1597_._135_._peg_._1092 or 1597_._135_._peg_._2612 or 1597_._135_._peg_._2795 or 1597_._135_._peg_._296 or 1597_._135_._peg_._2970 or 1597_._135_._peg_._562)

79. Dipeptide transport via ABC system (gly-asn), EC 3.A.1.5.-
   H2O [cytosol] + ATP [cytosol] + gly-asn-L [extracellular] → ADP [cytosol] + Phosphate [cytosol] + H+ [cytosol] + gly-asn-L [cytosol]
   Genes: (1597_._135_._peg_._293 or 1597_._135_._peg_._409 or 1597_._135_._peg_._558) or (1597_._135_._peg_._295 or 1597_._135_._peg_._412 or 1597_._135_._peg_._560) or (1597_._135_._peg_._292 or 1597_._135_._peg_._410 or 1597_._135_._peg_._559) or (1597_._135_._peg_._1092 or 1597_._135_._peg_._2612 or 1597_._135_._peg_._2795 or 1597_._135_._peg_._296 or 1597_._135_._peg_._2970 or 1597_._135_._peg_._562)

80. Potassium uptake, EC 1.A.1.-.-
   K+ [extracellular] ⇌ K+ [cytosol]
   Genes: 1597_._135_._peg_._986

81. oligopeptide-transporting ATPase, EC 3.6.3.23, 3.A.1.5.-
   H2O [cytosol] + ATP [cytosol] + Ala-His [extracellular] → ADP [cytosol] + Phosphate [cytosol] + H+ [cytosol] + Ala-His [cytosol]
   Genes: (1597_._135_._peg_._293 or 1597_._135_._peg_._409 or 1597_._135_._peg_._558) or (1597_._135_._peg_._295 or 1597_._135_._peg_._412 or 1597_._135_._peg_._560) or (1597_._135_._peg_._292 or 1597_._135_._peg_._410 or 1597_._135_._peg_._559) or (1597_._135_._peg_._1092 or 1597_._135_._peg_._2612 or 1597_._135_._peg_._2795 or 1597_._135_._peg_._296 or 1597_._135_._peg_._2970 or 1597_._135_._peg_._562)

82. thiamine transport via ABC system, EC 7.6.2.p
   H2O [cytosol] + ATP [cytosol] + Thiamin [extracellular] → ADP [cytosol] + Phosphate [cytosol] + H+ [cytosol] + Thiamin [cytosol]
   Genes: 1597_._135_._peg_._1098 and 1597_._135_._peg_._1099

83. Myo-inositol transporter 1
   H+ [extracellular] + L-Inositol [extracellular] ⇌ H+ [cytosol] + L-Inositol [cytosol]
   Genes: 1597_._135_._peg_._141 or 1597_._135_._peg_._3022

84. CO2 transporter via diffusion
   CO2 [extracellular] ⇌ CO2 [cytosol]

85. Heme transport via ABC system
   H2O [cytosol] + ATP [cytosol] + Heme [extracellular] → ADP [cytosol] + Phosphate [cytosol] + Heme [cytosol] + H+ [cytosol]

86. Menaquinone transport
   Menaquinone 7 [extracellular] → Menaquinone 7 [cytosol]

87. folate transport via proton simport
   H+ [extracellular] + Folate [extracellular] → H+ [cytosol] + Folate [cytosol]

88. Branched chain amino acid:H+ symporter (Isoleucine)
   H+ [extracellular] + L-Isoleucine [extracellular] → H+ [cytosol] + L-Isoleucine [cytosol]

89. ARGt2
   L-Arginine [extracellular] + H+ [extracellular] → L-Arginine [cytosol] + H+ [cytosol]

90. calcium transport in/out via proton antiporter, EC 2.A.19.-.-
   Ca2+ [extracellular] + H+ [cytosol] → Ca2+ [cytosol] + H+ [extracellular]

91. Pantothenate sodium symporter
   PAN [extracellular] + Na+ [extracellular] → PAN [cytosol] + Na+ [cytosol]

92. spermidine transport via ABC system, EC 3.6.3.31
   H2O [cytosol] + ATP [cytosol] + Spermidine [extracellular] → ADP [cytosol] + Phosphate [cytosol] + H+ [cytosol] + Spermidine [cytosol]

93. L-tryptophan transport in via proton symport, EC 2.A.3.1.-
   L-Tryptophan [extracellular] + H+ [extracellular] → L-Tryptophan [cytosol] + H+ [cytosol]

94. chlorideion transport out via diffusion
   Cl- [extracellular] → Cl- [cytosol]

95. Octadecanoate transport via proton symport
   H+ [extracellular] + ocdca [extracellular] → H+ [cytosol] + ocdca [cytosol]

96. sulfate transport in via proton symport, EC 2.A.53.-.-
   Sulfate [extracellular] + H+ [extracellular] → Sulfate [cytosol] + H+ [cytosol]

97. NMN permease
   Nicotinamide ribonucleotide [extracellular] → Nicotinamide ribonucleotide [cytosol]

98. L-valine transport in via proton symport
   H+ [extracellular] + L-Valine [extracellular] → H+ [cytosol] + L-Valine [cytosol]

99. Copper transport via ABC system
   H2O [cytosol] + ATP [cytosol] + Cu2+ [extracellular] → ADP [cytosol] + Phosphate [cytosol] + Cu2+ [cytosol] + H+ [cytosol]
   Genes: 1597_._135_._peg_._155 or 1597_._135_._peg_._1725 or 1597_._135_._peg_._2038

100. Copper-transporting ATPase, EC 3.6.3.-, 3.6.3.4, 3.A.3.-.-
   H2O [cytosol] + ATP [cytosol] + Cu2+ [cytosol] → ADP [cytosol] + Phosphate [cytosol] + Cu2+ [extracellular] + H+ [cytosol]
   Genes: 1597_._135_._peg_._155 or 1597_._135_._peg_._1725 or 1597_._135_._peg_._2038

101. Mg2+-importing ATPase, EC 3.6.3.2, 7.2.2.m
   H2O [cytosol] + ATP [cytosol] + Mg [extracellular] → ADP [cytosol] + Phosphate [cytosol] + H+ [cytosol] + Mg [cytosol]

102. magnesium transport in/out via permease (no H+), EC 1.A.35.-.-
   Mg [cytosol] ⇌ Mg [extracellular]
   Genes: 1597_._135_._peg_._1177 or 1597_._135_._peg_._526 or 1597_._135_._peg_._722

103. monosaccharide-transporting ATPase, EC 3.6.3.17
   H2O [cytosol] + ATP [cytosol] + D-Ribose [extracellular] → ADP [cytosol] + Phosphate [cytosol] + H+ [cytosol] + D-Ribose [cytosol]
   Genes: 1597_._135_._peg_._1110 and 1597_._135_._peg_._1111 and 1597_._135_._peg_._1112

104. D-ribose transport out via ABC system, EC 3.A.1.2.-
   H2O [cytosol] + ATP [cytosol] + D-Ribose [cytosol] → ADP [cytosol] + Phosphate [cytosol] + H+ [cytosol] + D-Ribose [extracellular]
   Genes: 1597_._135_._peg_._1110 and 1597_._135_._peg_._1111 and 1597_._135_._peg_._1112

Subsystem: Transport